Arginine biosynthesis - Streptococcus agalactiae 2603 (serotype V)
KEGG pathway sag00220
Organism: Streptococcus agalactiae 2603 (serotype V) (Prokaryotes > Bacteria > Bacilli > Streptococcus)
Derived from the reference map by orthology, which does not show that the pathway is active here.
Class: Metabolism > Amino acid metabolism

Arginine biosynthesis, ornithine => arginine (module M00844, complete in this genome):
1. Carbamoyl phosphate + L-Ornithine => L-Citrulline. Carbamoyl phosphate + L-Ornithine <=> Orthophosphate + L-Citrulline (R01398, EC 2.1.3.3). Catalysed by ornithine carbamoyltransferase: argF-1 (SAG2126), argF-2 (SAG2165).
2. L-Citrulline + L-Aspartate => N-(L-Arginino)succinate. ATP + L-Citrulline + L-Aspartate <=> AMP + Diphosphate + N-(L-Arginino)succinate (R01954, EC 6.3.4.5). Catalysed by argininosuccinate synthase: argG (SAG0125).
3. N-(L-Arginino)succinate => L-Arginine + Fumarate. N-(L-Arginino)succinate <=> Fumarate + L-Arginine (R01086, EC 4.3.2.1). Catalysed by argininosuccinate lyase: argH (SAG0126).

Ornithine-ammonia cycle (module M00978, partly present):
1. Ammonia => L-Glutamine. ATP + L-Glutamate + Ammonia <=> ADP + Orthophosphate + L-Glutamine (R00253, EC 6.3.1.2). Catalysed by glutamine synthetase: glnA (SAG1763).
2. L-Glutamine => Carbamoyl phosphate. 2 ATP + L-Glutamine + HCO3- + H2O <=> 2 ADP + Orthophosphate + L-Glutamate + Carbamoyl phosphate (R00575, EC 6.3.5.5). Catalysed by carbamoyl-phosphate synthase large subunit: carB (SAG1042), SAG1362; carbamoyl-phosphate synthase small subunit: carA-1 (SAG1043), carA-2 (SAG1363).
3. Carbamoyl phosphate => L-Citrulline. Reaction R01398 (argF-1, argF-2), as in step 1 of module M00844.
4. L-Citrulline => N-(L-Arginino)succinate. Reaction R01954 (argG), as in step 2 of module M00844.
5. N-(L-Arginino)succinate => L-Arginine. Reaction R01086 (argH), as in step 3 of module M00844.
6. L-Arginine => CO2 + Ammonia. Reaction R13308. No gene is listed for this step.

Further reactions:
* Ammonia <=> Carbamoyl phosphate. ATP + Ammonia + HCO3- <=> ADP + Carbamoyl phosphate + H2O (R00150, EC 2.7.2.2). Catalysed by carbamate kinase: arcC-1 (SAG2125), arcC-2 (SAG2167).
* L-Glutamate <=> Ammonia. L-Glutamate + NADP+ + H2O <=> 2-Oxoglutarate + Ammonia + NADPH + H+ (R00248, EC 1.4.1.4). Catalysed by glutamate dehydrogenase (NADP+): gdhA (SAG1335).
* L-Arginine <=> L-Citrulline. L-Arginine + H2O <=> L-Citrulline + Ammonia (R00552, EC 3.5.3.6). Catalysed by arginine deiminase: arcA (SAG2163).
* L-Glutamine => Ammonia. L-Glutamine + H2O <=> L-Glutamate + Ammonia (R00256, EC 6.3.5.5). Catalysed by carbamoyl-phosphate synthase large subunit: carB, SAG1362; carbamoyl-phosphate synthase small subunit: carA-1, carA-2.
* 2-Oxoglutarate => L-Glutamate. L-Alanine + 2-Oxoglutarate <=> Pyruvate + L-Glutamate (R00258, EC 2.6.1.2). Catalysed by alanine-synthesizing transaminase: SAG1676.

Modules complete in this genome:
* Arginine biosynthesis, ornithine => arginine (M00844)
